Lactobacillus_SEED_model (itsamit/BovineGut), a genome-scale metabolic model of an organism or community that the file does not name: subsystems with one or two reactions
The model file names no subsystems; reactions are grouped by the subsystem or pathway that their identifiers have in BiGG, VMH, KEGG or MetaCyc, so a group may be only a fragment of its pathway.

- H2O + Isochorismate → Pyruvate + 2,3-Dihydroxy-2,3-dihydrobenzoate in the cytosol_0. Isochorismate pyruvate-hydrolase (EC 3.3.2.1), encoded by fig|6666666.1104740.peg.1889 or fig|6666666.1104740.peg.2172.
Subsystem: Biosynthesis of siderophore group nonribosomal peptides

- H2O + NAD + trans-2-Methyl-5-isopropylhexa-2,5-dienal ⇌ NADH + 2 H+ + trans-2-Methyl-5-isopropylhexa-2,5-dienoic acid in the cytosol_0. trans-2-Methyl-5-isopropylhexa-2,5-dienal dehydrogenase (EC 1.2.1.-), encoded by fig|6666666.1104740.peg.1033.
- H2O + NAD + cis-2-Methyl-5-isopropylhexa-2,5-dienal ⇌ NADH + 2 H+ + cis-2-Methyl-5-isopropylhexa-2,5-dienoic acid in the cytosol_0. cis-2-Methyl-5-isopropylhexa-2,5-dienal dehydrogenase (EC 1.2.1.-), encoded by fig|6666666.1104740.peg.1033.
Subsystem: Limonene and pinene degradation

- S-Ribosylhomocysteine → Homocysteine + 4-5-dihydroxy-2-3-pentanedione in the cytosol_0. S ribosylhomocysteine lyase (EC 4.4.1.21), encoded by fig|6666666.1104740.peg.2068.
Subsystem: S-adenosyl-L-methionine cycle I

- H2O + H+ + Guanosine ⇌ NH3 + Xanthosine in the cytosol_0. Guanosine aminohydrolase (EC 3.5.4.15), encoded by fig|6666666.1104740.peg.2017.
Subsystem: superpathway of purines degradation in plants

- H2O + PPi ⇌ 2 Phosphate + H+ in the cytosol_0. diphosphate phosphohydrolase (EC 3.6.1.1), encoded by fig|6666666.1104740.peg.1315.
Subsystem: (aminomethyl)phosphonate degradation

- CTP + Ciliatine ⇌ PPi + H+ + CMPciliatine in the cytosol_0. CTP:ethanolamine-phosphate cytidylyltransferase (EC 2.7.7.14), encoded by fig|6666666.1104740.peg.1073.
Subsystem: Phosphonate and phosphinate metabolism

- D-Mucic acid → H2O + 5-Dehydro-4-deoxy-D-glucarate in the cytosol_0. galactarate hydro lyase 5 dehydro 4 deoxy D glucarate forming (EC 4.2.1.42), encoded by fig|6666666.1104740.peg.1667 or fig|6666666.1104740.peg.1384.
- Phosphate + H+ + GDP-L-galactose ⇌ GDP + L-Galactose 1-phosphate in the cytosol_0. rxn07493 (EC 2.7.7.-, 2.7.7.69), encoded by fig|6666666.1104740.peg.1171.
Subsystem: Ascorbate and aldarate metabolism

- ATP + Acetate ⇌ ADP + Acetylphosphate in the cytosol_0. ATP:acetate phosphotransferase (EC 2.7.2.1, 2.7.2.15), encoded by fig|6666666.1104740.peg.1478 or fig|6666666.1104740.peg.533.
- Phosphate + Acetyl-CoA → CoA + Acetylphosphate in the cytosol_0. acetyl CoA phosphate acetyltransferase (EC 2.3.1.8), encoded by fig|6666666.1104740.peg.2004. Closed in the default model.
Subsystem: Taurine and hypotaurine metabolism

- H2O + Inositol 1-phosphate → Phosphate + L-Inositol in the cytosol_0. 1D myo Inositol 1 phosphate phosphohydrolase (EC 3.1.3.25), encoded by fig|6666666.1104740.peg.1827.
- H2O + Inositol 4-phosphate → Phosphate + L-Inositol in the cytosol_0. 1D myo Inositol 4 phosphate phosphohydrolase (EC 3.1.3.25), encoded by fig|6666666.1104740.peg.1827.
Subsystem: Inositol phosphate metabolism

- H2O + NAD + beta-Alanopine ⇌ NADH + Pyruvate + H+ + beta-Alanine in the cytosol_0. N D 1 carboxyethyl beta alanine NAD plus oxidoreductase beta alanine forming (EC 1.5.1.26), encoded by fig|6666666.1104740.peg.1174.
Subsystem: pyruvate fermentation to opines

- H2O + 2 H+ + Citrulline ⇌ CO2 + NH3 + Ornithine in the cytosol_0. L-Citrulline N5-carbamoyldihydrolase (EC 3.5.1.20), encoded by fig|6666666.1104740.peg.103.
Subsystem: L-proline biosynthesis II (from arginine)

- UDP-N-acetyl-D-mannosamine + Undecaprenyl diphospho N-acetyl-glucosamine ⇌ UDP + N-Acetyl-beta-D-mannosaminyl-1,4-N-acetyl-D- glucosaminyldiphosphoundecaprenol in the cytosol_0. UDP N acetyl D mannosamine N acetyl beta D glucosaminyldiphosphoundecaprenol beta 1 4 N acetylmannosaminyltransferase (EC 2.4.1.187), encoded by fig|6666666.1104740.peg.486.
Subsystem: poly(ribitol phosphate) wall teichoic acid biosynthesis I (B. subtilis)

- S-Adenosyl-L-methionine + Cycloartenol ⇌ S-Adenosyl-homocysteine + H+ + 24-Methylenecycloartanol in the cytosol_0. rxn07312 (EC 2.1.1.41), encoded by fig|6666666.1104740.peg.1173.
- S-Adenosyl-L-methionine + Zymosterol ⇌ S-Adenosyl-homocysteine + H+ + Fecosterol in the cytosol_0. S-Adenosyl-L-methionine:zymosterol C-methyltransferase (EC 2.1.1.41), encoded by fig|6666666.1104740.peg.1173.
Subsystem: Steroid biosynthesis

- 2 Sucrose ⇌ D-Glucose + 1F-beta-D-Fructosylsucrose in the cytosol_0. sucrose sucrose 1 beta D fructosyltransferase (EC 2.4.1.99), encoded by fig|6666666.1104740.peg.1708.
Subsystem: fructan biosynthesis

- Glycerol [cytosol_0] ⇌ Glycerol [extracellular_0]. glycerol transport in/out via diffusion reversible, encoded by fig|6666666.1104740.peg.1525 or fig|6666666.1104740.peg.938.
Subsystem: glycerol degradation I

- ATP + Dephospho-CoA ⇌ Adenine + 2'-(5''-triphosphoribosyl)-3'-dephospho-CoA in the cytosol_0. ATP 3 dephospho CoA 5 triphosphoribosyltransferase (EC 2.4.2.52, 2.7.8.25), encoded by fig|6666666.1104740.peg.1407.
Subsystem: citrate lyase activation

- L-Arginine + Glyceraldehyde3-phosphate ⇌ Phosphate + H+ + L-N2-(2-Carboxyethyl)arginine in the cytosol_0. rxn03762 (EC 2.5.1.66), encoded by fig|6666666.1104740.peg.248 or fig|6666666.1104740.peg.1210.
Subsystem: Clavulanic acid biosynthesis

- ATP + Riboflavin ⇌ ADP + FMN + H+ in the cytosol_0. ATP:riboflavin 5'-phosphotransferase (EC 2.7.1.26), encoded by (fig|6666666.1104740.peg.1143) and (fig|6666666.1104740.peg.1143).
- ATP + FMN → PPi + FAD in the cytosol_0. ATP:FMN adenylyltransferase (EC 2.7.7.2), encoded by (fig|6666666.1104740.peg.1143) and (fig|6666666.1104740.peg.1143).
Subsystem: Riboflavin metabolism

- H2O + Benzamide → NH3 + Benzoate in the cytosol_0. Acylamide aminohydrolase (EC 3.5.1.4), encoded by fig|6666666.1104740.peg.418.
- H+ + 4-Hydroxybenzoate ⇌ CO2 + Phenol in the cytosol_0. 4 hydroxybenzoate carboxy lyase phenol forming (EC 4.1.1.61), encoded by fig|6666666.1104740.peg.1846.
Subsystem: Aminobenzoate degradation

- H2O + Acetyl-CoA + Acetoacetyl-CoA → CoA + H+ + HMG-CoA in the cytosol_0. acetyl CoA acetoacetyl CoA C acetyltransferase thioester hydrolysing carboxymethyl forming (EC 2.3.3.10, 4.1.3.5), encoded by fig|6666666.1104740.peg.1098.
Subsystem: Synthesis and degradation of ketone bodies

- CMP + 2 H+ + Plasmenylethanolamine ⇌ CDPethanolamine + 1-Alkenyl-2-acylglycerol in the cytosol_0. rxn07261 (EC 2.7.8.1), encoded by fig|6666666.1104740.peg.304.
- CDPethanolamine + 1-Alkyl-2-acylglycerol ⇌ CMP + 2 H+ + 1-Alkyl-2-acylglycerophosphoethanolamine in the cytosol_0. CDPethanolamine 1 alkyl 2 acylglycerol ethanolaminephosphotransferase (EC 2.7.8.1), encoded by fig|6666666.1104740.peg.304.
Subsystem: Ether lipid metabolism

- UDP-galactose + Undecaprenylphosphate ⇌ UMP + alpha-D-Galactosyl-diphosphoundecaprenol in the cytosol_0. UDP galactose:undecaprenyl-phosphate galactose phosphotransferase (EC 2.7.8.6), encoded by fig|6666666.1104740.peg.1378.
Subsystem: succinoglycan biosynthesis

- H2O + NAD + 1-Hydroxy-2-naphthaldehyde ⇌ NADH + 2 H+ + 1-Hydroxy-2-naphthoate in the cytosol_0. rxn03921 (EC 1.2.1.-), encoded by fig|6666666.1104740.peg.1033.
- H2O + NAD + o-Formylbenzoic acid ⇌ NADH + 2 H+ + Phthalate in the cytosol_0. 2 formylbenzoate NAD plus oxidoreductase (EC 1.2.1.78), encoded by fig|6666666.1104740.peg.1033.
Subsystem: Polycyclic aromatic hydrocarbon degradation

- 2-Oxo-6-aminocaproate → H2O + H+ + delta1-Piperideine-2-carboxylate in the cytosol_0. 6-Amino-2-oxohexanoate cyclation, encoded by unknown gene.
- H2O + NADP + Lysopine ⇌ NADPH + Pyruvate + L-Lysine + H+ in the cytosol_0. N2 D 1 carboxylethyl L lysine NADP plus oxidoreductase L lysine forming (EC 1.5.1.16), encoded by fig|6666666.1104740.peg.482.
Subsystem: Lysine degradation

- ACTN ⇌ (S)-Acetoin in the cytosol_0. Acetoin racemase (EC 5.1.2.4), encoded by fig|6666666.1104740.peg.890.
Subsystem: Butanoate metabolism

- Isopentenyldiphosphate + Farnesyldiphosphate → PPi + H+ + trans,trans,cis-Geranylgeranyl diphosphate in the cytosol_0. Farnesyl diphosphate Isopentenyl diphosphate farnesyl cistransferase (EC 2.5.1.-), encoded by fig|6666666.1104740.peg.1239.
Subsystem: rubber biosynthesis

- H2O + NADP + Nitrite ⇌ NADPH + H+ + Nitrate in the cytosol_0. nitrite NADP plus oxidoreductase (EC 1.7.1.2, 1.7.1.3), encoded by fig|6666666.1104740.peg.1861.
- 16 ATP + N2 + 8 Reducedferredoxin + 16 H2O ⇌ 16 ADP + 16 Phosphate + 2 NH3 + 6 H+ + 8 Oxidizedferredoxin in the cytosol_0. reduced ferredoxin:dinitrogen oxidoreductase (ATP-hydrolysing) (EC 1.18.6.1), no gene assigned.
Subsystem: Nitrogen metabolism

- DMAPP + Leachianone G ⇌ PPi + H+ + Sophoraflavanone G in the cytosol_0. dimethylallyl-diphosphate:leachianone-G 2''-dimethylallyltransferase (EC 2.5.1.71), encoded by fig|6666666.1104740.peg.2206.
Subsystem: sophoraflavanone G biosynthesis

- Phosphoenolpyruvate + Glycerone ⇌ Pyruvate + Glycerone-phosphate in the cytosol_0. Phosphoenolpyruvate:glycerone phosphotransferase (EC 2.7.1.121), encoded by fig|6666666.1104740.peg.1526 or fig|6666666.1104740.peg.1526 or fig|6666666.1104740.peg.1527 or fig|6666666.1104740.peg.1528 or fig|6666666.1104740.peg.1529.
Subsystem: glycerol degradation V

- NAD + 1-Alcohol ⇌ NADH + H+ + RCHO in the cytosol_0. primary_alcohol:NAD+ oxidoreductase (EC 1.1.1.1, 1.1.1.71), encoded by fig|6666666.1104740.peg.721 or fig|6666666.1104740.peg.1872 or fig|6666666.1104740.peg.1532.
- 2 Acetyl-CoA → CoA + Acetoacetyl-CoA in the cytosol_0. Acetyl-CoA:acetyl-CoA C-acetyltransferase (EC 2.3.1.9), encoded by unknown gene.
Subsystem: Fatty Acid Degradation

- NAD + 6-Phospho-D-gluconate ⇌ NADH + CO2 + D-Ribulose5-phosphate in the cytosol_0. rxn11040 (EC 1.1.1.343, 1.1.1.44), encoded by fig|6666666.1104740.peg.2214.
Subsystem: heterolactic fermentation

- ADP + Phosphate ⇌ H2O + ATP + 3 H+ in the cytosol_0. F1 ATPase (EC 3.6.3.14, 7.1.2.2), encoded by (fig|6666666.1104740.peg.1403) and unknown gene and (fig|6666666.1104740.peg.1402) and (fig|6666666.1104740.peg.1399) and unknown genes and (fig|6666666.1104740.peg.1400) and (fig|6666666.1104740.peg.1401) and unknown gene.
Subsystem: ATP biosynthesis

- L-Alanine ⇌ D-Alanine in the cytosol_0. alanine racemase (EC 5.1.1.1), encoded by fig|6666666.1104740.peg.1647.
- 2 D-Alanine + ATP → Phosphate + ADP + Ala-Ala + H+ in the cytosol_0. D-AlanineD-Alanine ligase (ADP-forming) (EC 6.3.2.4), encoded by unknown gene.
Subsystem: D-Alanine metabolism

- H2O + O2 + Cyclohexanamine ⇌ NH3 + H2O2 + Cyclohexanone in the cytosol_0. Cyclohexylamine:oxygen oxidoreductase (deaminating) (EC 1.4.3.12), encoded by fig|6666666.1104740.peg.754.
Subsystem: Caprolactam degradation

- CTP + KDO → PPi + H+ + CMP-KDO in the cytosol_0. CTP:3-deoxy-D-manno-octulosonate cytidylyltransferase (EC 2.7.7.38), encoded by fig|6666666.1104740.peg.1240.
Subsystem: Lipopolysaccharide biosynthesis

- D-Lactate + Ubiquinone-8 → Pyruvate + Ubiquinol-8 in the cytosol_0. D-lactate dehydrogenase (EC 1.1.-.-, 1.1.2.4, 1.1.5.-), encoded by fig|6666666.1104740.peg.813.
Subsystem: superpathway of methylglyoxal degradation

- H2O + 2'-Hydroxybiphenyl-2-sulfinate ⇌ Sulfite + 2-Biphenylol in the cytosol_0. 2'-hydroxybiphenyl-2-sulfinate sulfohydrolase (EC 3.13.1.3), encoded by fig|6666666.1104740.peg.168.
Subsystem: dibenzothiophene desulfurization

- H2O + 3-Ketolactose ⇌ beta-D-Glucose + 3-Keto-beta-D-galactose in the cytosol_0. 3-Ketolactose galactohydrolase (EC 3.2.1.23), encoded by fig|6666666.1104740.peg.1505.
Subsystem: lactose degradation II

- Violaxanthin ⇌ Neoxanthin in the cytosol_0. violaxanthin-neoxanthin isomerase (epoxide-opening) (EC 5.3.99.9), encoded by fig|6666666.1104740.peg.1552 or fig|6666666.1104740.peg.794 or fig|6666666.1104740.peg.1808 or fig|6666666.1104740.peg.1416 or fig|6666666.1104740.peg.498.
- 9'-cis-Neoxanthin ⇌ 9-cis-Violaxanthin in the cytosol_0. violaxanthin neoxanthin isomerase epoxide opening (EC 5.3.99.9), encoded by fig|6666666.1104740.peg.1808 or fig|6666666.1104740.peg.794 or fig|6666666.1104740.peg.498 or fig|6666666.1104740.peg.1416 or fig|6666666.1104740.peg.1552.
Subsystem: Carotenoid biosynthesis

- (Z)-Phenylacetaldehyde oxime ⇌ H2O + Benzyl cyanide in the cytosol_0. (Z)-phenylacetaldehyde-oxime hydro-lyase (EC 4.99.1.7), encoded by fig|6666666.1104740.peg.1647.
Subsystem: Cyanoamino acid metabolism

- NADH + H+ + Chloral hydrate ⇌ H2O + NAD + Trichloroethanol in the cytosol_0. Trichloroethanol:NAD+ oxidoreductase (EC 1.1.1.1), encoded by fig|6666666.1104740.peg.1872 or fig|6666666.1104740.peg.721 or fig|6666666.1104740.peg.1532.
Subsystem: Metabolism of xenobiotics by cytochrome P450

- CMP-N-acetylneuraminate + GM3 ⇌ CMP + H+ + GD3 in the cytosol_0. CMP N acetylneuraminate alpha N acetylneuraminyl 2 3 beta D galactoside alpha 2 8 N acetylneuraminyltransferase (EC 2.4.99.8), encoded by fig|6666666.1104740.peg.124.
- H2O + GM1 ⇌ Galactose + GM2 in the cytosol_0. D Galactosyl N acetyl D galactosaminyl N acetylneuraminyl D galactosyl D glucosylceramide galactohydrolase (EC 3.2.1.23), encoded by fig|6666666.1104740.peg.1505.
Subsystem: Glycosphingolipid biosynthesis - ganglio series

- H+ + 4-Carboxymuconolactone → CO2 + 3-oxoadipate-enol-lactone in the cytosol_0. 4-Carboxymuconolactone carboxy-lyase (EC 4.1.1.44), encoded by fig|6666666.1104740.peg.606.
- CO2 + Quinol + H2O + NADP → 4-Hydroxybenzoate + 2 H+ + NADPH + O2 in the cytosol_0. 4 hydroxybenzoate NADPH oxygen oxidoreductase 1 hydroxylating decarboxylating (EC 1.14.13.64), encoded by unknown gene.
Subsystem: Benzoate degradation

- NADPH + H+ + N2-Acetyl-L-aminoadipyl-delta-phosphate → NADP + Phosphate + N2-Acetyl-L-aminoadipate semialdehyde in the cytosol_0. rxn04658 (EC 1.2.1.-), encoded by fig|6666666.1104740.peg.1033.
Subsystem: L-lysine biosynthesis V

- Farnesyldiphosphate ⇌ PPi + H+ + alpha-Farnesene in the cytosol_0. 2E 6E farnesyl diphosphate lyase 3E 6E alpha farnesene forming (EC 4.2.3.46), encoded by fig|6666666.1104740.peg.1744.
Subsystem: Sesquiterpenoid and triterpenoid biosynthesis

- PRPP + 5-FU ⇌ PPi + 5-Fluorouridine monophosphate in the cytosol_0. 5 fluorouridine monophosphate diphosphate phospho alpha D ribosyl transferase (EC 2.4.2.10), encoded by fig|6666666.1104740.peg.1013.
- H2O + H+ + 5'-Deoxy-5-fluorocytidine ⇌ NH3 + Doxifluridine in the cytosol_0. 5'-deoxy-5-fluorocytidine aminohydrolase (EC 3.5.4.5), encoded by fig|6666666.1104740.peg.121.
Subsystem: Drug metabolism - other enzymes

- H2O + Acrylamide → NH3 + Acrylate in the cytosol_0. AMID5 (EC 3.5.1.4), encoded by fig|6666666.1104740.peg.418.
Subsystem: Styrene degradation

- CO2 + 2-Oxobutyrate ⇌ H+ + Methyloxaloacetate in the cytosol_0. methyloxaloacetate carboxy lyase 2 oxobutanoate forming (EC 4.1.1.3), encoded by fig|6666666.1104740.peg.1286.
Subsystem: C5-Branched dibasic acid metabolism

- NAD + 3,4-Dihydroxyphenylethyleneglycol ⇌ NADH + H+ + 3,4-Dihydroxymandelaldehyde in the cytosol_0. 3,4-Dihydroxyphenylethyleneglycol:NAD+ oxidoreductase (EC 1.1.1.1), encoded by fig|6666666.1104740.peg.1872 or fig|6666666.1104740.peg.721 or fig|6666666.1104740.peg.1532.
Subsystem: Tyrosine metabolism

- ATP + Sedoheptulose7-phosphate ⇌ ADP + H+ + Sedoheptulose 1,7-bisphosphate in the cytosol_0. ATP:Sedoheptulose 7-phosphate 1-phosphotransferase (EC 2.7.1.11), encoded by fig|6666666.1104740.peg.810 or fig|6666666.1104740.peg.1838 or fig|6666666.1104740.peg.1724.
Subsystem: sedoheptulose bisphosphate bypass

- NADP + D-glucose-6-phosphate ⇌ NADPH + H+ + 6-phospho-D-glucono-1-5-lactone in the cytosol_0. D glucose 6 phosphate NADP plus 1 oxidoreductase (EC 1.1.1.363, 1.1.1.49), encoded by fig|6666666.1104740.peg.1452.
Subsystem: pentose phosphate pathway (oxidative branch) I

- 3 S-Adenosyl-L-methionine ⇌ 4 H+ + 3 5-Methylthioadenosine + Nicotianamine in the cytosol_0. S adenosyl L methionine S adenosyl L methionine 3 amino 3 carboxypropyltransferase (EC 2.5.1.43), encoded by fig|6666666.1104740.peg.563.
Subsystem: 2'-deoxymugineic acid phytosiderophore biosynthesis

- D-Arabinonate ⇌ H2O + 2-Dehydro-3-deoxy-D-xylonate in the cytosol_0. D-Arabinonate hydro-lyase (EC 4.2.1.5), encoded by fig|6666666.1104740.peg.1641.
Subsystem: superpathway of pentose and pentitol degradation

- Farnesylfarnesylgeraniol + 1-4-Dihydroxy-2-naphthoate → 2-Demethylmenaquinol 8 + CO2 + PPi in the cytosol_0. 1,4-dihydroxy-2-naphthoate octaprenyltransferase (EC 2.5.1.74), encoded by unknown gene.
Subsystem: superpathway of chorismate metabolism

- CoA + NAD + 4MOP → Isovaleryl-CoA + NADH + CO2 in the cytosol_0. 4 methyl 2 oxopentanoate NAD plus oxidoreductase CoA mehtylpropanoylating (EC 1.2.1.25), encoded by unknown gene.
Subsystem: L-leucine degradation I

- Undecaprenylphosphate + UDP-N-acetylglucosamine → Undecaprenyl diphospho N-acetyl-glucosamine + UMP in the cytosol_0. UDP N acetyl D glucosamine undecaprenyl phosphate N acetyl D glucosamine phosphotransferase (EC 2.7.8.33), encoded by unknown gene.
Subsystem: enterobacterial common antigen biosynthesis

- CoA + 3MOP + NAD → 2-Methylbutyryl-CoA + NADH + CO2 in the cytosol_0. S 3 methyl 2 oxopentanoate NAD plus 2 oxidoreductase CoA methylbutanoylating (EC 1.2.1.-, 1.2.1.25), encoded by unknown gene.
Subsystem: L-isoleucine degradation I

- NADP + (2R)-2,3-dihydroxy-3-methylbutanoate ⇌ (2S)-2-hydroxy-2-methyl-3-oxobutanoate + NADPH + H+ in the cytosol_0. (R)-2,3-Dihydroxy-3-methylbutanoate:NADP+ oxidoreductase (isomerizing) (EC 1.1.1.86), no gene assigned.
Subsystem: superpathway of branched chain amino acid biosynthesis

- 2 Putrescine ⇌ Homospermidine + NH3 in the cytosol_0. Putrescine:putrescine 4-aminobutyltransferase (ammonia-forming) (EC 2.5.1.44), no gene assigned.
Subsystem: Tropane, piperidine and pyridine alkaloid biosynthesis